metaCycRxns (SysBioChalmers/RAVEN): nicotine biosynthesis
Organism: an organism or community that the file does not name
9 reactions.

- L-Aspartate + O2 => H2O2 + Iminoaspartate + H+. L-aspartate oxidase (EC 1.4.3.16), no gene assigned.
- Glycerone-phosphate + Iminoaspartate => Phosphate + Quinolinate + 2 H2O. quinolinate synthase (EC 2.5.1.72), no gene assigned.
- 2 H+ + PRPP + Quinolinate => CO2 + Nicotinate ribonucleotide + PPi. Nicotinate-nucleotide:pyrophosphate phosphoribosyltransferase (EC 2.4.2.19), no gene assigned.
- Nicotinate ribonucleotide + H2O => ribose-5-phosphate + Niacin + H+. RXN-8444, no gene assigned.
- NADPH + Niacin + H+ => 3,6-Dihydronicotinic acid + NADP. nicotinate dehydrogenase, no gene assigned.
- 3,6-Dihydronicotinic acid + 2 H+ => CO2 + 1,2-dihydropyrimidine. 3,6-dihydronicotinate decarboxylase, no gene assigned.
- 1,2-dihydropyrimidine + 1-Methylpyrrolinium => 3,6-dihydronicotine + H+. 3,6-dihydroxynicotinate synthase, no gene assigned.
- 3,6-dihydronicotine + NADP => NADPH + Nicotine + H+. nicotine dehydrogenase, no gene assigned.
- Nicotine + 2 O2 + 2 Red-NADPH-Hemoprotein-Reductases => Nornicotine + Formate + 2 Flavin + H+ + 2 H2O. rxn04569, no gene assigned.